One subsystem of 1407462.3 (emmamglass/PATHGENN), a genome-scale metabolic model of Helicobacter pylori BM012A: 19 reactions and 12 genes.
The model file names no subsystems; reactions are grouped by the subsystem or pathway that their identifiers have in BiGG, VMH, KEGG or MetaCyc, so a group may be only a fragment of its pathway.
Gene identifiers with a prefix, such as heb:U063_1505, appear to be sequence matches in KEGG and can belong to other species.

1. R08774, EC 2.1.1.201
   2-Polyprenyl-6-methoxy-1,4-benzoquinone + S-Adenosyl-L-methionine <=> 2-Polyprenyl-3-methyl-6-methoxy-1,4-benzoquinone + S-Adenosyl-homocysteine + H+  (cytosol)
   Genes: heb:U063_1505 or ccha:ELD05_13145

2. S-Adenosyl-L-Methione:Demethylmenaquinone Methyltransferase, EC 2.1.1.163
   2dmmq7 + S-Adenosyl-L-methionine <=> mql7 + S-Adenosyl-homocysteine + H+  (cytosol)
   Genes: heb:U063_1505 or ccha:ELD05_13145

3. S-adenosyl-L-methione:demethylmenaquinol methyltransferase, EC 2.1.1.163
   Demethylmenaquinol + S-Adenosyl-L-methionine <=> Menaquinol + S-Adenosyl-homocysteine + H+  (cytosol)
   Genes: heb:U063_1505 or ccha:ELD05_13145

4. R05614, EC 2.1.1.64
   2-Octaprenyl-3-methyl-5-hydroxy-6-methoxy-1,4-benzoquinone + S-Adenosyl-L-methionine <=> Ubiquinone-8 + S-Adenosyl-homocysteine + 3 H+  (cytosol)
   Genes: tig:THII_0670

5. S-Adenosyl-L-Methionine:3-(All-Trans-Octaprenyl)Benzene-1,2-Diol 2-O-Methyltransferase, EC 2.1.1.222
   2-Octaprenyl-6-hydroxyphenol + S-Adenosyl-L-methionine <=> 2-Octaprenyl-6-methoxyphenol + S-Adenosyl-homocysteine + H+  (cytosol)
   Genes: tig:THII_0670

6. S-Adenosyl-L-Methionine:3-Polyprenylcatechol 1-O-Methyltransferase;, EC 2.1.1.-, 2.1.1.222
   3-Polyprenylcatechol + S-Adenosyl-L-methionine <=> 2-Polyprenyl-6-methoxyphenol + S-Adenosyl-homocysteine + H+  (cytosol)
   Genes: tig:THII_0670

7. R08781, EC 2.1.1.114, 2.1.1.64
   2-Polyprenyl-3-methyl-5-hydroxy-6-methoxy-1,4-benzoquinone + S-Adenosyl-L-methionine <=> Q + S-Adenosyl-homocysteine  (cytosol)
   Genes: tig:THII_0670

8. Nadh:Menaquinone Oxidoreductase, EC 1.6.5.2
   NADH + H+ + mql7 <=> NAD + Menaquinol  (cytosol)
   Genes: nfl:COO91_09406

9. rxn03397_c, EC 2.1.1.201
   2-Octaprenyl-6-methoxy-1,4-benzoquinone + S-Adenosyl-L-methionine => 2-Octaprenyl-3-methyl-6-methoxy-1,4-benzoquinone + S-Adenosyl-homocysteine + H+  (cytosol)
   Genes: heb:U063_1505 or ccha:ELD05_13145

10. rxn04674, EC 2.1.1.163
   Demethylphylloquinone + S-Adenosyl-L-methionine => Vitamin K1 + S-Adenosyl-homocysteine + H+  (cytosol)
   Genes: heb:U063_1505 or ccha:ELD05_13145

11. 4-Hydroxybenzoyl-CoA hydrolase, EC 3.1.2.23
   4-Hydroxybenzoyl-CoA + H2O => CoA + H+ + 4-Hydroxybenzoate  (cytosol)
   Genes: ebh:BSEPE_1076

12. All-Trans-Octaprenyl-Diphosphate:4-Hydroxybenzoate 3-Octaprenyltransferase, EC 2.5.1.-, 2.5.1.39
   4-Hydroxybenzoate + Farnesylfarnesylgeraniol => 3-Octaprenyl-4-hydroxybenzoate + PPi + H+  (cytosol)
   Genes: heb:U063_0068

13. Polyisopentenylpyrolinate:4-hydroxybenzoate nonaprenyltransferase, EC 2.5.1.-, 2.5.1.39
   Polyprenyl diphosphate + 4-Hydroxybenzoate <=> 4-Hydroxy-3-polyprenylbenzoate + PPi + H+  (cytosol)
   Genes: heb:U063_0068

14. 4-hydroxy-3-polyprenylbenzoate carboxy-lyase, EC 4.1.1.-
   2-Polyprenylphenol + CO2 <=> H+ + 4-Hydroxy-3-polyprenylbenzoate  (cytosol)
   Genes: heb:U063_1498 or heb:U063_1370

15. chorismate pyruvate-lyase (4-hydroxybenzoate-forming), EC 4.1.3.40
   Pyruvate + 4-Hydroxybenzoate => Chorismate  (cytosol)

16. R08588, EC 1.21.-.-
   Dehypoxanthine futalosine => Cyclic de-hypoxanthine futalosine + 2 H+  (cytosol)
   Genes: saf:SULAZ_1656 or hph:HPLT_03280

17. Tyrosine Transaminase, EC 2.6.1.1, 2.6.1.5, 2.6.1.57
   L-Tyrosine + 2-Oxoglutarate <=> L-Glutamate + p-hydroxyphenylpyruvate  (cytosol)
   Genes: heb:U063_0977

18. RXN-2562, EC 2.1.1.95
   delta-Tocopherol + S-Adenosyl-L-methionine => beta-Tocopherol + S-Adenosyl-homocysteine + H+  (cytosol)
   Genes: moc:BB934_00915

19. S-adenosyl-L-methionine:gamma-tocopherol 5-O-methyltransferase, EC 2.1.1.95
   gamma-Tocopherol + S-Adenosyl-L-methionine => Vitamin E + S-Adenosyl-homocysteine + H+  (cytosol)
   Genes: moc:BB934_00915

Subsystem: Ubiquinone and other terpenoid-quinone biosynthesis